# Metabolic pathways - Candidatus Kinetoplastidibacterium crithidiae TCC036E (part 3 of 3)
KEGG pathway kct01100
Organism: Candidatus Kinetoplastidibacterium crithidiae TCC036E (Prokaryotes > Bacteria > Betaproteobacteria > Kinetoplastidibacterium)
Derived from the reference map by orthology, which does not show that the pathway is active here.

[Further reactions]
  Nicotinate D-ribonucleotide <=> Deamino-NAD+. ATP + Nicotinate D-ribonucleotide <=> Diphosphate + Deamino-NAD+ (R03005, EC 2.7.7.18). Catalysed by nicotinate-nucleotide adenylyltransferase: CDEE_0441.
  Deamino-NAD+ <=> NAD+. ATP + Deamino-NAD+ + L-Glutamine + H2O <=> AMP + Diphosphate + NAD+ + L-Glutamate (R00257, EC 6.3.5.1). Catalysed by NAD+ synthase (glutamine-hydrolysing): CDEE_0559.
  Enzyme N6-(dihydrolipoyl)lysine <=> Enzyme N6-(lipoyl)lysine. Enzyme N6-(dihydrolipoyl)lysine + NAD+ <=> Enzyme N6-(lipoyl)lysine + NADH + H+ (R07618, EC 1.8.1.4). Catalysed by dihydrolipoyl dehydrogenase: CDEE_0556, CDEE_0724.
  D-Glyceraldehyde 3-phosphate + Pyruvate <=> 1-Deoxy-D-xylulose 5-phosphate. Pyruvate + D-Glyceraldehyde 3-phosphate <=> 1-Deoxy-D-xylulose 5-phosphate + CO2 (R05636, EC 2.2.1.7). Catalysed by 1-deoxy-D-xylulose-5-phosphate synthase: CDEE_0650.
  1-Deoxy-D-xylulose 5-phosphate <=> 2-C-Methyl-D-erythritol 4-phosphate. 2-C-Methyl-D-erythritol 4-phosphate + NADP+ <=> 1-Deoxy-D-xylulose 5-phosphate + NADPH + H+ (R05688, EC 1.1.1.267). Catalysed by 1-deoxy-D-xylulose-5-phosphate reductoisomerase: CDEE_0586.
  Anthraniloyl-CoA <=> 2-Methylquinolin-4-ol. Anthraniloyl-CoA + 2 Malonyl-CoA <=> 2-Methylquinolin-4-ol + 3 CO2 + 3 CoA (R12049, EC 2.3.1.-). Catalysed by acyl carrier protein: CDEE_0755.
  Indoleglycerol phosphate <=> Indole. Indoleglycerol phosphate <=> Indole + D-Glyceraldehyde 3-phosphate (R02340, EC 4.2.1.20). Catalysed by tryptophan synthase alpha chain: CDEE_0768; tryptophan synthase beta chain: CDEE_0770.
  3-Methyl-2-oxobutanoic acid <=> 2-Dehydropantoate. 5,10-Methylenetetrahydrofolate + 3-Methyl-2-oxobutanoic acid + H2O <=> Tetrahydrofolate + 2-Dehydropantoate (R01226, EC 2.1.2.11). Catalysed by 3-methyl-2-oxobutanoate hydroxymethyltransferase: CDEE_0142.
  Acetate <=> Acetyl-CoA. ATP + Acetate + CoA <=> AMP + Diphosphate + Acetyl-CoA (R00235, EC 6.2.1.1). Catalysed by acetyl-CoA synthetase: CDEE_0738.
  D-Glucose 1-phosphate <=> UDP-glucose. UTP + D-Glucose 1-phosphate <=> Diphosphate + UDP-glucose (R00289, EC 2.7.7.9). Catalysed by UTP--glucose-1-phosphate uridylyltransferase: CDEE_0847.
  IMP <=> Inosine. IMP + H2O <=> Inosine + Orthophosphate (R01126, EC 3.1.3.5). Catalysed by 5'/3'-nucleotidase: CDEE_0514.
  AMP <=> Adenosine. AMP + H2O <=> Adenosine + Orthophosphate (R00183, EC 3.1.3.5). Catalysed by 5'/3'-nucleotidase: CDEE_0514.
  Thiamin monophosphate <=> Thiamine. Thiamin monophosphate + H2O <=> Thiamine + Orthophosphate (R02135, EC 3.1.3.100). Catalysed by ribosome biogenesis GTPase / thiamine phosphate phosphatase: CDEE_0702.
  L-Threonine <=> 2-Oxobutanoate. L-Threonine <=> 2-Oxobutanoate + Ammonia (R00996, EC 4.3.1.19). Catalysed by threonine dehydratase: CDEE_0080.
  7,8-Dihydroneopterin 3'-triphosphate <=> 6-Pyruvoyltetrahydropterin. 7,8-Dihydroneopterin 3'-triphosphate <=> 6-Pyruvoyltetrahydropterin + Triphosphate (R04286, EC 4.2.3.12). Catalysed by 6-pyruvoyltetrahydropterin/6-carboxytetrahydropterin synthase: CDEE_0506.
  Carbamoyl phosphate <=> L-Citrulline. Carbamoyl phosphate + L-Ornithine <=> Orthophosphate + L-Citrulline (R01398, EC 2.1.3.3). Catalysed by ornithine carbamoyltransferase: CDEE_0623.
  (R)-Pantoate + beta-Alanine <=> Pantothenate. ATP + (R)-Pantoate + beta-Alanine <=> AMP + Diphosphate + Pantothenate (R02473, EC 6.3.2.1). Catalysed by pantoate--beta-alanine ligase: CDEE_0061.
  L-Serine <=> Pyruvate. L-Serine <=> Pyruvate + Ammonia (R00220, EC 4.3.1.19). Catalysed by threonine dehydratase: CDEE_0080.
  CDP-4-dehydro-6-deoxy-D-glucose <=> CDP-4-dehydro-3,6-dideoxy-D-glucose. CDP-4-dehydro-3,6-dideoxy-D-glucose + NAD+ + H2O <=> CDP-4-dehydro-6-deoxy-D-glucose + NADH + H+ (R03391, EC 1.17.1.1). Catalysed by CDP-4-dehydro-6-deoxyglucose reductase, E3: CDEE_0680.
  CDP-4-dehydro-6-deoxy-D-glucose <=> CDP-4-dehydro-3,6-dideoxy-D-glucose. CDP-4-dehydro-3,6-dideoxy-D-glucose + NADP+ + H2O <=> CDP-4-dehydro-6-deoxy-D-glucose + NADPH + H+ (R03392, EC 1.17.1.1). Catalysed by CDP-4-dehydro-6-deoxyglucose reductase, E3: CDEE_0680.
  1D-myo-Inositol 3-phosphate <=> myo-Inositol. 1D-myo-Inositol 3-phosphate + H2O <=> myo-Inositol + Orthophosphate (R01187, EC 3.1.3.25). Catalysed by myo-inositol-1(or 4)-monophosphatase: CDEE_0337, CDEE_0391.
  L-Arginine <=> Agmatine. L-Arginine <=> Agmatine + CO2 (R00566, EC 4.1.1.19). Catalysed by arginine decarboxylase: CDEE_0314.
  Dihydrolipoylprotein <=> Lipoylprotein. Dihydrolipoylprotein + NAD+ <=> Lipoylprotein + NADH + H+ (R03815, EC 1.8.1.4). Catalysed by dihydrolipoyl dehydrogenase: CDEE_0556, CDEE_0724.
  1-Acyl-sn-glycerol 3-phosphate <=> Phosphatidate. Phosphatidate + CoA <=> 1-Acyl-sn-glycerol 3-phosphate + Acyl-CoA (R02241, EC 2.3.1.51). Catalysed by 1-acyl-sn-glycerol-3-phosphate acyltransferase: CDEE_0887.
  GMP <=> Guanosine. GMP + H2O <=> Guanosine + Orthophosphate (R01227, EC 3.1.3.5). Catalysed by 5'/3'-nucleotidase: CDEE_0514.
  3-Phosphonooxypyruvate <=> O-Phospho-L-serine. O-Phospho-L-serine + 2-Oxoglutarate <=> 3-Phosphonooxypyruvate + L-Glutamate (R04173, EC 2.6.1.52). Catalysed by phosphoserine aminotransferase: CDEE_0716.
  Prephenate <=> L-Arogenate. Oxaloacetate + L-Arogenate <=> L-Aspartate + Prephenate (R01731, EC 2.6.1.57). Catalysed by aromatic-amino-acid transaminase: CDEE_0492.
  L-Arogenate <=> L-Phenylalanine. L-Arogenate <=> L-Phenylalanine + H2O + CO2 (R00691, EC 4.2.1.51). Catalysed by chorismate mutase / prephenate dehydratase: CDEE_0715.
  Ubiquinone + NADH + H+ => Ubiquinol + NAD+. Ubiquinone + NADH + H+ + 4 H+ <=> Ubiquinol + NAD+ + 4 H+ (R11945, EC 7.1.1.2). Catalysed by NADH-quinone oxidoreductase subunit A: CDEE_0808; NADH-quinone oxidoreductase subunit B: CDEE_0807; NADH-quinone oxidoreductase subunit C: CDEE_0806; NADH-quinone oxidoreductase subunit D: CDEE_0805; NADH-quinone oxidoreductase subunit E: CDEE_0804; NADH-quinone oxidoreductase subunit F: CDEE_0803; NADH-quinone oxidoreductase subunit G: CDEE_0802; NADH-quinone oxidoreductase subunit H: CDEE_0801; NADH-quinone oxidoreductase subunit I: CDEE_0800; NADH-quinone oxidoreductase subunit J: CDEE_0799; NADH-quinone oxidoreductase subunit K: CDEE_0798; NADH-quinone oxidoreductase subunit L: CDEE_0796; NADH-quinone oxidoreductase subunit M: CDEE_0794; NADH-quinone oxidoreductase subunit N: CDEE_0793.
  D-Ribose 5-phosphate <=> 5-Phospho-alpha-D-ribose 1-diphosphate. ATP + D-Ribose 5-phosphate <=> AMP + 5-Phospho-alpha-D-ribose 1-diphosphate (R01049, EC 2.7.6.1). Catalysed by ribose-phosphate pyrophosphokinase: CDEE_0321.
  2-Oxoadipate <=> Glutaryl-CoA. 2-Oxoadipate + CoA + NAD+ <=> Glutaryl-CoA + CO2 + NADH + H+ (R01933, EC 1.2.1.-). Catalysed by dihydrolipoyl dehydrogenase: CDEE_0556, CDEE_0724; 2-oxoglutarate dehydrogenase E2 component (dihydrolipoamide succinyltransferase): CDEE_0726.
  Malonyl-[acyl-carrier protein] + Hexadecanoyl-[acp] <=> 3-Oxostearoyl-[acp]. Hexadecanoyl-[acp] + Malonyl-[acyl-carrier protein] <=> 3-Oxostearoyl-[acp] + Acyl-carrier protein + CO2 (R07762, EC 2.3.1.179). Catalysed by 3-oxoacyl-[acyl-carrier-protein] synthase II: CDEE_0754.
  3-Oxostearoyl-[acp] <=> (3R)-3-Hydroxyoctadecanoyl-[acyl-carrier protein]. 3-Oxostearoyl-[acp] + NADPH + H+ <=> (3R)-3-Hydroxyoctadecanoyl-[acyl-carrier protein] + NADP+ (R07763, EC 1.1.1.100). Catalysed by 3-oxoacyl-[acyl-carrier protein] reductase: CDEE_0756.
  (3R)-3-Hydroxyoctadecanoyl-[acyl-carrier protein] <=> (2E)-Octadecenoyl-[acp]. (3R)-3-Hydroxyoctadecanoyl-[acyl-carrier protein] <=> (2E)-Octadecenoyl-[acp] + H2O (R07764, EC 2.3.1.-, 4.2.1.-). Catalysed by 3-hydroxyacyl-[acyl-carrier-protein] dehydratase: CDEE_0590.
  (2E)-Octadecenoyl-[acp] <=> Octadecanoyl-[acyl-carrier protein]. (2E)-Octadecenoyl-[acp] + NADH + H+ <=> Octadecanoyl-[acyl-carrier protein] + NAD+ (R07765, EC 1.3.1.9). Catalysed by enoyl-[acyl-carrier protein] reductase I: CDEE_0024.
  Octanoic acid <=> [Lipoyl-carrier protein E2]-N6-octanoyl-L-lysine. ATP + Octanoic acid + Lipoyl-carrier protein E2 <=> [Lipoyl-carrier protein E2]-N6-octanoyl-L-lysine + AMP + Diphosphate (R12429, EC 6.3.1.20). Catalysed by lipoate---protein ligase: CDEE_0607.
  Retinol <=> Retinal. Retinol + NAD+ <=> Retinal + NADH + H+ (R02124, EC 1.1.1.1). Catalysed by alcohol dehydrogenase, propanol-preferring: CDEE_0616.
  CoA <=> Acyl-carrier protein. CoA + Apo-[acyl-carrier protein] <=> Adenosine 3',5'-bisphosphate + Acyl-carrier protein (R01625, EC 2.7.8.7). Catalysed by holo-[acyl-carrier protein] synthase: CDEE_0413.
  L-Glutamate <=> L-Glutamine. L-Glutamine + H2O <=> L-Glutamate + Ammonia (R00256, EC 6.3.5.5). Catalysed by carbamoyl-phosphate synthase large subunit: CDEE_0370; carbamoyl-phosphate synthase small subunit: CDEE_0369.
  Acetate <=> Acetyl adenylate. ATP + Acetate <=> Diphosphate + Acetyl adenylate (R00316, EC 6.2.1.1). Catalysed by acetyl-CoA synthetase: CDEE_0738.
  Acetyl adenylate <=> Acetyl-CoA. Acetyl adenylate + CoA <=> AMP + Acetyl-CoA (R00236, EC 6.2.1.1). Catalysed by acetyl-CoA synthetase: CDEE_0738.
  Pyruvate <=> Acetyl-CoA. Pyruvate + CoA + NAD+ <=> Acetyl-CoA + CO2 + NADH + H+ (R00209, EC 1.2.1.104). Catalysed by pyruvate dehydrogenase E1 component: CDEE_0553; dihydrolipoyl dehydrogenase: CDEE_0556, CDEE_0724; pyruvate dehydrogenase E2 component (dihydrolipoyllysine-residue acetyltransferase): CDEE_0554.
  Pyruvate <=> (S)-Lactate. (S)-Lactate + NAD+ <=> Pyruvate + NADH + H+ (R00703, EC 1.1.1.27). Catalysed by L-lactate dehydrogenase: CDEE_0100.
  D-Alanine <=> D-Alanyl-D-alanine. ATP + 2 D-Alanine <=> ADP + Orthophosphate + D-Alanyl-D-alanine (R01150, EC 6.3.2.4). Catalysed by D-alanine-D-alanine ligase: CDEE_0892.
  L-Cysteine + [Enzyme]-cysteine <=> [Enzyme]-S-sulfanylcysteine. [Enzyme]-cysteine + L-Cysteine <=> [Enzyme]-S-sulfanylcysteine + L-Alanine (R07460, EC 2.8.1.7). Catalysed by cysteine desulfurase: CDEE_0496.
  2-Oxoglutarate <=> Succinyl-CoA. 2-Oxoglutarate + CoA + NAD+ <=> Succinyl-CoA + CO2 + NADH + H+ (R08549, EC 1.2.1.105). Catalysed by 2-oxoglutarate dehydrogenase E1 component: CDEE_0727; dihydrolipoyl dehydrogenase: CDEE_0556, CDEE_0724; 2-oxoglutarate dehydrogenase E2 component (dihydrolipoamide succinyltransferase): CDEE_0726.
  D-Phenylalanine <=> Phenylpyruvate. D-Phenylalanine + H2O + Quinone <=> Phenylpyruvate + Ammonia + Hydroquinone (R01374, EC 1.4.5.1). Catalysed by D-amino-acid dehydrogenase: CDEE_0679.
  Itaconate <=> Itaconyl-CoA. ATP + Itaconate + CoA <=> ADP + Orthophosphate + Itaconyl-CoA (R02404, EC 6.2.1.5). Catalysed by succinyl-CoA synthetase alpha subunit: CDEE_0449; succinyl-CoA synthetase beta subunit: CDEE_0448.
  Xanthosine 5'-phosphate <=> Xanthosine. Xanthosine 5'-phosphate + H2O <=> Xanthosine + Orthophosphate (R02719, EC 3.1.3.5). Catalysed by 5'/3'-nucleotidase: CDEE_0514.
  dGTP <=> dGMP. dGTP + H2O <=> dGMP + Diphosphate (R01855, EC 3.6.1.-). Catalysed by XTP/dITP diphosphohydrolase: CDEE_0622.
  dGTP <=> Deoxyguanosine. dGTP + H2O <=> Deoxyguanosine + Triphosphate (R01856, EC 3.1.5.1). Catalysed by dGTPase: CDEE_0145.
  Deoxyguanosine <=> dGMP. dGMP + H2O <=> Deoxyguanosine + Orthophosphate (R01968, EC 3.1.3.5). Catalysed by 5'/3'-nucleotidase: CDEE_0514.
  Dihydrofolate <=> Folate. Dihydrofolate + NAD+ <=> Folate + NADH + H+ (R02235, EC 1.5.1.3). Catalysed by dihydrofolate reductase: CDEE_0315.
  Folate <=> Tetrahydrofolate. Tetrahydrofolate + 2 NAD+ <=> Folate + 2 NADH + 2 H+ (R00937, EC 1.5.1.3). Catalysed by dihydrofolate reductase: CDEE_0315.
  Folinic acid <=> 5,10-Methenyltetrahydrofolate. ATP + Folinic acid + H+ <=> ADP + Orthophosphate + 5,10-Methenyltetrahydrofolate (R02301, EC 6.3.3.2). Catalysed by 5-formyltetrahydrofolate cyclo-ligase: CDEE_0123.
  Tetrahydrofolate <=> 10-Formyltetrahydrofolate. L-Methionyl-tRNA + 10-Formyltetrahydrofolate <=> Tetrahydrofolate + N-Formylmethionyl-tRNA (R03940, EC 2.1.2.9). Catalysed by methionyl-tRNA formyltransferase: CDEE_0077.
  Tetrahydrofolate <=> 5,10-Methenyltetrahydrofolate. 5'-Phosphoribosylglycinamide + 5,10-Methenyltetrahydrofolate + H2O <=> 5'-Phosphoribosyl-N-formylglycinamide + Tetrahydrofolate (R04326, EC 2.1.2.2). Catalysed by phosphoribosylglycinamide formyltransferase 1: CDEE_0480.
  Folate <=> Tetrahydrofolate. Tetrahydrofolate + 2 NADP+ <=> Folate + 2 NADPH + 2 H+ (R00940, EC 1.5.1.3). Catalysed by dihydrofolate reductase: CDEE_0315.
  Dihydrofolate <=> Folate. Dihydrofolate + NADP+ <=> Folate + NADPH + H+ (R02236, EC 1.5.1.3). Catalysed by dihydrofolate reductase: CDEE_0315.
  P1,P4-Bis(5'-adenosyl)tetraphosphate <=> ADP. P1,P4-Bis(5'-adenosyl)tetraphosphate + H2O <=> 2 ADP (R00125, EC 3.6.1.41). Catalysed by bis(5'-nucleosyl)-tetraphosphatase (symmetrical): CDEE_0056.
  AMP <=> Adenine. AMP + H2O <=> Adenine + D-Ribose 5-phosphate (R00182, EC 3.2.2.4). Catalysed by AMP nucleosidase: CDEE_0530.
  dADP <=> dAMP. ATP + dAMP <=> ADP + dADP (R01547, EC 2.7.4.3). Catalysed by adenylate kinase: CDEE_0535.
  dAMP <=> Deoxyadenosine. dAMP + H2O <=> Deoxyadenosine + Orthophosphate (R02088, EC 3.1.3.5). Catalysed by 5'/3'-nucleotidase: CDEE_0514.
  Dimethylallyl diphosphate <=> tRNA containing 6-isopentenyladenosine. Dimethylallyl diphosphate + tRNA adenine <=> Diphosphate + tRNA containing 6-isopentenyladenosine (R01122, EC 2.5.1.75). Catalysed by tRNA dimethylallyltransferase: CDEE_0875.
  D-Fructose 1-phosphate <=> Glycerone phosphate. D-Fructose 1-phosphate <=> Glycerone phosphate + D-Glyceraldehyde (R02568, EC 4.1.2.13). Catalysed by fructose-bisphosphate aldolase, class II: CDEE_0356.
  CMP <=> Cytidine. CMP + H2O <=> Cytidine + Orthophosphate (R00511, EC 3.1.3.5). Catalysed by 5'/3'-nucleotidase: CDEE_0514.
  CDP <=> CMP. ATP + CMP <=> ADP + CDP (R00512, EC 2.7.4.25). Catalysed by CMP/dCMP kinase: CDEE_0711.
  dCTP <=> dUTP. dCTP + H2O <=> dUTP + Ammonia (R02325, EC 3.5.4.13). Catalysed by dCTP deaminase: CDEE_0313.
  dUDP <=> dUMP. ATP + dUMP <=> ADP + dUDP (R02098, EC 2.7.4.9). Catalysed by dTMP kinase: CDEE_0602.
  L-Serine <=> 5,10-Methylenetetrahydromethanopterin. L-Serine + 5,6,7,8-Tetrahydromethanopterin <=> 5,10-Methylenetetrahydromethanopterin + Glycine + H2O (R09099, EC 2.1.2.1). Catalysed by glycine hydroxymethyltransferase: CDEE_0031.
  Uroporphyrinogen I <=> Coproporphyrinogen I. Uroporphyrinogen I <=> Coproporphyrinogen I + 4 CO2 (R04972, EC 4.1.1.37). Catalysed by uroporphyrinogen decarboxylase: CDEE_0274.
  UMP <=> Uridine. UMP + H2O <=> Uridine + Orthophosphate (R00963, EC 3.1.3.5). Catalysed by 5'/3'-nucleotidase: CDEE_0514.
  Thiamin diphosphate <=> Thiamin monophosphate. Thiamin diphosphate + H2O <=> Thiamin monophosphate + Orthophosphate (R00615, EC 3.6.1.-). Catalysed by ribosome biogenesis GTPase / thiamine phosphate phosphatase: CDEE_0702.
  Thiamin diphosphate <=> Thiamin triphosphate. Thiamin diphosphate + ADP <=> Thiamin triphosphate + AMP (R11319, EC 2.7.4.3). Catalysed by adenylate kinase: CDEE_0535.
  Inositol 1-phosphate <=> myo-Inositol. Inositol 1-phosphate + H2O <=> myo-Inositol + Orthophosphate (R01185, EC 3.1.3.25). Catalysed by myo-inositol-1(or 4)-monophosphatase: CDEE_0337, CDEE_0391.
  Links Ubiquinol and Ubiquinone. 2 Ubiquinol + Oxygen + 4 H+ <=> 2 Ubiquinone + 2 H2O + 4 H+ (R11325, EC 7.1.1.7). Catalysed by cytochrome bd ubiquinol oxidase subunit I: CDEE_0087; cytochrome bd ubiquinol oxidase subunit II: CDEE_0086.
  meso-2,6-Diaminoheptanedioate <=> UDP-N-acetylmuramoyl-L-alanyl-gamma-D-glutamyl-meso-2,6-diaminopimelate. ATP + UDP-N-acetylmuramoyl-L-alanyl-D-glutamate + meso-2,6-Diaminoheptanedioate <=> ADP + Orthophosphate + UDP-N-acetylmuramoyl-L-alanyl-gamma-D-glutamyl-meso-2,6-diaminopimelate (R02788, EC 6.3.2.13). Catalysed by MurE/MurF fusion protein: CDEE_0898.
  UDP-N-acetylmuramoyl-L-alanyl-gamma-D-glutamyl-meso-2,6-diaminopimelate <=> UDP-N-acetylmuramoyl-L-alanyl-D-glutamyl-6-carboxy-L-lysyl-D-alanyl-D-alanine. ATP + UDP-N-acetylmuramoyl-L-alanyl-gamma-D-glutamyl-meso-2,6-diaminopimelate + D-Alanyl-D-alanine <=> ADP + Orthophosphate + UDP-N-acetylmuramoyl-L-alanyl-D-glutamyl-6-carboxy-L-lysyl-D-alanyl-D-alanine (R04617, EC 6.3.2.10). Catalysed by MurE/MurF fusion protein: CDEE_0898.
  UDP-N-acetylmuramoyl-L-alanyl-D-glutamyl-6-carboxy-L-lysyl-D-alanyl-D-alanine <=> Undecaprenyl-diphospho-N-acetylmuramoyl-L-alanyl-D-glutamyl-meso-2,6-diaminopimeloyl-D-alanyl-D-alanine. UDP-N-acetylmuramoyl-L-alanyl-D-glutamyl-6-carboxy-L-lysyl-D-alanyl-D-alanine + di-trans,poly-cis-Undecaprenyl phosphate <=> UMP + Undecaprenyl-diphospho-N-acetylmuramoyl-L-alanyl-D-glutamyl-meso-2,6-diaminopimeloyl-D-alanyl-D-alanine (R05630, EC 2.7.8.13). Catalysed by phospho-N-acetylmuramoyl-pentapeptide-transferase: CDEE_0897.
  Undecaprenyl-diphospho-N-acetylmuramoyl-L-alanyl-D-glutamyl-meso-2,6-diaminopimeloyl-D-alanyl-D-alanine <=> Undecaprenyl-diphospho-N-acetylmuramoyl-(N-acetylglucosamine)-L-alanyl-D-glutamyl-meso-2,6-diaminopimeloyl-D-alanyl-D-alanine. Undecaprenyl-diphospho-N-acetylmuramoyl-L-alanyl-D-glutamyl-meso-2,6-diaminopimeloyl-D-alanyl-D-alanine + UDP-N-acetyl-alpha-D-glucosamine <=> Undecaprenyl-diphospho-N-acetylmuramoyl-(N-acetylglucosamine)-L-alanyl-D-glutamyl-meso-2,6-diaminopimeloyl-D-alanyl-D-alanine + UDP (R05032, EC 2.4.1.227). Catalysed by UDP-N-acetylglucosamine--N-acetylmuramyl-(pentapeptide) pyrophosphoryl-undecaprenol N-acetylglucosamine transferase: CDEE_0895.
  Nicotinate D-ribonucleotide <=> Nicotinate. Nicotinate D-ribonucleotide + Diphosphate + ADP + Orthophosphate <=> Nicotinate + 5-Phospho-alpha-D-ribose 1-diphosphate + ATP + H2O + H+ (R01724, EC 6.3.4.21). Catalysed by nicotinate phosphoribosyltransferase: CDEE_0771.
  Nicotinate D-ribonucleotide <=> Nicotinate D-ribonucleoside. Nicotinate D-ribonucleotide + H2O <=> Nicotinate D-ribonucleoside + Orthophosphate (R03346, EC 3.1.3.5). Catalysed by 5'/3'-nucleotidase: CDEE_0514.
  NAD+ <=> NADP+. ATP + NAD+ <=> ADP + NADP+ (R00104, EC 2.7.1.23). Catalysed by NAD+ kinase: CDEE_0836.
  dGDP <=> dGMP. ATP + dGMP <=> ADP + dGDP (R02090, EC 2.7.4.8). Catalysed by guanylate kinase: CDEE_0529.
  dCDP <=> dCMP. ATP + dCMP <=> ADP + dCDP (R01665, EC 2.7.4.25). Catalysed by CMP/dCMP kinase: CDEE_0711.
  Indole <=> L-Tryptophan. L-Serine + Indole <=> L-Tryptophan + H2O (R00674, EC 4.2.1.20). Catalysed by tryptophan synthase alpha chain: CDEE_0768; tryptophan synthase beta chain: CDEE_0770.
  Pyridoxal phosphate <=> Pyridoxamine phosphate. Pyridoxamine phosphate + H2O + Oxygen <=> Pyridoxal phosphate + Ammonia + Hydrogen peroxide (R00277, EC 1.4.3.5). Catalysed by pyridoxamine 5'-phosphate oxidase: CDEE_0868.
  Thymidine <=> dTMP. dTMP + H2O <=> Thymidine + Orthophosphate (R01569, EC 3.1.3.5). Catalysed by 5'/3'-nucleotidase: CDEE_0514.
  Biotin <=> Biotinyl-5'-AMP. ATP + Biotin <=> Diphosphate + Biotinyl-5'-AMP (R01074, EC 6.3.4.15). Catalysed by BirA family transcriptional regulator, biotin operon repressor / biotin---[acetyl-CoA-carboxylase] ligase: CDEE_0136.
  Biotinyl-5'-AMP <=> Holo-[carboxylase]. Biotinyl-5'-AMP + Apo-[carboxylase] <=> AMP + Holo-[carboxylase] (R05145, EC 6.3.4.15). Catalysed by BirA family transcriptional regulator, biotin operon repressor / biotin---[acetyl-CoA-carboxylase] ligase: CDEE_0136.
  HCO3- <=> CO2. HCO3- + H+ <=> CO2 + H2O (R10092, EC 4.2.1.1). Catalysed by carbonic anhydrase: CDEE_0294.
  Tetrahydrobiopterin <=> 7,8-Dihydrobiopterin. Tetrahydrobiopterin + NADP+ <=> 7,8-Dihydrobiopterin + NADPH + H+ (R11765, EC 1.5.1.3). Catalysed by dihydrofolate reductase: CDEE_0315.
  Propanoate <=> Propanoyl-CoA. ATP + Propanoate + CoA <=> AMP + Diphosphate + Propanoyl-CoA (R00925, EC 6.2.1.1). Catalysed by acetyl-CoA synthetase: CDEE_0738.
  myo-Inositol 4-phosphate <=> myo-Inositol. myo-Inositol 4-phosphate + H2O <=> myo-Inositol + Orthophosphate (R01186, EC 3.1.3.25). Catalysed by myo-inositol-1(or 4)-monophosphatase: CDEE_0337, CDEE_0391.
  3,4-Dihydroxymandelaldehyde <=> 3,4-Dihydroxyphenylethyleneglycol. 3,4-Dihydroxyphenylethyleneglycol + NAD+ <=> 3,4-Dihydroxymandelaldehyde + NADH + H+ (R04880, EC 1.1.1.1). Catalysed by alcohol dehydrogenase, propanol-preferring: CDEE_0616.
  sn-Glycerol 3-phosphate <=> Glycerone phosphate. sn-Glycerol 3-phosphate + NAD+ <=> Glycerone phosphate + NADH + H+ (R00842, EC 1.1.1.94). Catalysed by glycerol-3-phosphate dehydrogenase (NAD(P)+): CDEE_0072.
  sn-Glycerol 3-phosphate <=> Glycerone phosphate. sn-Glycerol 3-phosphate + NADP+ <=> Glycerone phosphate + NADPH + H+ (R00844, EC 1.1.1.94). Catalysed by glycerol-3-phosphate dehydrogenase (NAD(P)+): CDEE_0072.
  sn-Glycerol 3-phosphate <=> 1-Acyl-sn-glycerol 3-phosphate. Acyl phosphate + sn-Glycerol 3-phosphate <=> 1-Acyl-sn-glycerol 3-phosphate + Orthophosphate (R12241, EC 2.3.1.275). Catalysed by acyl phosphate:glycerol-3-phosphate acyltransferase: CDEE_0513.
  Phosphatidylglycerophosphate <=> Phosphatidylglycerol. Phosphatidylglycerophosphate + H2O <=> Phosphatidylglycerol + Orthophosphate (R02029, EC 3.1.3.27). Catalysed by phosphatidylglycerophosphatase A: CDEE_0526.
  CDP-diacylglycerol + Phosphatidylglycerol <=> Cardiolipin. Phosphatidylglycerol + CDP-diacylglycerol <=> Cardiolipin + CMP (R02030, EC 2.7.8.41). Catalysed by cardiolipin synthase (CMP-forming): CDEE_0416.
  Cys-Gly <=> Glycine + L-Cysteine. Cys-Gly + H2O <=> L-Cysteine + Glycine (R00899, EC 3.4.11.1, 3.4.11.2). Catalysed by leucyl aminopeptidase: CDEE_0743; aminopeptidase N: CDEE_0635.
  R-S-Cysteinylglycine <=> S-Substituted L-cysteine. R-S-Cysteinylglycine + H2O <=> S-Substituted L-cysteine + Glycine (R04951, EC 3.4.11.1, 3.4.11.2). Catalysed by leucyl aminopeptidase: CDEE_0743; aminopeptidase N: CDEE_0635.
  ITP <=> IMP. ITP + H2O <=> IMP + Diphosphate (R00720, EC 3.6.1.66). Catalysed by XTP/dITP diphosphohydrolase: CDEE_0622.
  ITP <=> IDP. ATP + IDP <=> ADP + ITP (R00722, EC 2.7.4.6). Catalysed by nucleoside-diphosphate kinase: CDEE_0672.
  Ethanol <=> Acetaldehyde. Ethanol + NAD+ <=> Acetaldehyde + NADH + H+ (R00754, EC 1.1.1.1). Catalysed by alcohol dehydrogenase, propanol-preferring: CDEE_0616.
  Acyl-[acyl-carrier protein] <=> trans-2,3-Dehydroacyl-[acyl-carrier protein]. Acyl-[acyl-carrier protein] + NADP+ <=> trans-2,3-Dehydroacyl-[acyl-carrier protein] + NADPH + H+ (R01404, EC 1.3.1.10). Catalysed by enoyl-[acyl-carrier protein] reductase I: CDEE_0024.
  Deoxycytidine <=> dCMP. dCMP + H2O <=> Deoxycytidine + Orthophosphate (R01664, EC 3.1.3.5). Catalysed by 5'/3'-nucleotidase: CDEE_0514.
  Pyridoxal <=> Pyridoxamine. Pyridoxamine + H2O + Oxygen <=> Pyridoxal + Ammonia + Hydrogen peroxide (R01710, EC 1.4.3.5). Catalysed by pyridoxamine 5'-phosphate oxidase: CDEE_0868.
  Pyridoxal <=> Pyridoxine. Pyridoxine + Oxygen <=> Pyridoxal + Hydrogen peroxide (R01711, EC 1.4.3.5). Catalysed by pyridoxamine 5'-phosphate oxidase: CDEE_0868.
  (R)-S-Lactoylglutathione <=> (R)-Lactate. (R)-S-Lactoylglutathione + H2O <=> Glutathione + (R)-Lactate (R01736, EC 3.1.2.6). Catalysed by hydroxyacylglutathione hydrolase: CDEE_0020.
  Nicotinamide-beta-riboside <=> Nicotinamide D-ribonucleotide. Nicotinamide D-ribonucleotide + H2O <=> Nicotinamide-beta-riboside + Orthophosphate (R02323, EC 3.1.3.5). Catalysed by 5'/3'-nucleotidase: CDEE_0514.
  Nicotinamide D-ribonucleotide <=> NAD+. ATP + Nicotinamide D-ribonucleotide <=> Diphosphate + NAD+ (R00137, EC 2.7.7.18). Catalysed by nicotinate-nucleotide adenylyltransferase: CDEE_0441.
  Deoxyuridine <=> dUMP. dUMP + H2O <=> Deoxyuridine + Orthophosphate (R02102, EC 3.1.3.5). Catalysed by 5'/3'-nucleotidase: CDEE_0514.
  3-Oxoacyl-[acyl-carrier protein] <=> (3R)-3-Hydroxyacyl-[acyl-carrier protein]. (3R)-3-Hydroxyacyl-[acyl-carrier protein] + NADP+ <=> 3-Oxoacyl-[acyl-carrier protein] + NADPH + H+ (R02767, EC 1.1.1.100). Catalysed by 3-oxoacyl-[acyl-carrier protein] reductase: CDEE_0756.
  (3R)-3-Hydroxyacyl-[acyl-carrier protein] <=> trans-2,3-Dehydroacyl-[acyl-carrier protein]. (3R)-3-Hydroxyacyl-[acyl-carrier protein] <=> trans-2,3-Dehydroacyl-[acyl-carrier protein] + H2O (R10208, EC 4.2.1.59). Catalysed by 3-hydroxyacyl-[acyl-carrier-protein] dehydratase: CDEE_0590.
  UDP-N-acetylmuramoyl-L-alanine <=> UDP-N-acetylmuramoyl-L-alanyl-D-glutamate. ATP + UDP-N-acetylmuramoyl-L-alanine + D-Glutamate <=> ADP + Orthophosphate + UDP-N-acetylmuramoyl-L-alanyl-D-glutamate (R02783, EC 6.3.2.9). Catalysed by UDP-N-acetylmuramoylalanine--D-glutamate ligase: CDEE_0896.
  UDPMurNAc(oyl-L-Ala-D-gamma-Glu-L-Lys-D-Ala-D-Ala) <=> MurAc(oyl-L-Ala-D-gamma-Glu-L-Lys-D-Ala-D-Ala)-diphospho-undecaprenol. UDPMurNAc(oyl-L-Ala-D-gamma-Glu-L-Lys-D-Ala-D-Ala) + di-trans,poly-cis-Undecaprenyl phosphate <=> UMP + MurAc(oyl-L-Ala-D-gamma-Glu-L-Lys-D-Ala-D-Ala)-diphospho-undecaprenol (R05629, EC 2.7.8.13). Catalysed by phospho-N-acetylmuramoyl-pentapeptide-transferase: CDEE_0897.
  MurAc(oyl-L-Ala-D-gamma-Glu-L-Lys-D-Ala-D-Ala)-diphospho-undecaprenol <=> Undecaprenyl-diphospho-N-acetylmuramoyl-(N-acetylglucosamine)-L-alanyl-gamma-D-glutamyl-L-lysyl-D-alanyl-D-alanine. MurAc(oyl-L-Ala-D-gamma-Glu-L-Lys-D-Ala-D-Ala)-diphospho-undecaprenol + UDP-N-acetyl-alpha-D-glucosamine <=> Undecaprenyl-diphospho-N-acetylmuramoyl-(N-acetylglucosamine)-L-alanyl-gamma-D-glutamyl-L-lysyl-D-alanyl-D-alanine + UDP (R05662, EC 2.4.1.227). Catalysed by UDP-N-acetylglucosamine--N-acetylmuramyl-(pentapeptide) pyrophosphoryl-undecaprenol N-acetylglucosamine transferase: CDEE_0895.
  XTP <=> Xanthosine 5'-phosphate. XTP + H2O <=> Xanthosine 5'-phosphate + Diphosphate (R02720, EC 3.6.1.66). Catalysed by XTP/dITP diphosphohydrolase: CDEE_0622.
  Pantetheine <=> Pantetheine 4'-phosphate. ATP + Pantetheine <=> ADP + Pantetheine 4'-phosphate (R02971, EC 2.7.1.33). Catalysed by type III pantothenate kinase: CDEE_0137.
  3-Mercaptolactate <=> Mercaptopyruvate. 3-Mercaptolactate + NAD+ <=> Mercaptopyruvate + NADH + H+ (R03104, EC 1.1.1.27). Catalysed by L-lactate dehydrogenase: CDEE_0100.
  UDP-N-acetylmuramoyl-L-alanine <=> UDP-N-acetylmuramate. ATP + UDP-N-acetylmuramate + L-Alanine <=> ADP + Orthophosphate + UDP-N-acetylmuramoyl-L-alanine (R03193, EC 6.3.2.8). Catalysed by UDP-N-acetylmuramate--alanine ligase: CDEE_0894.
  3'-AMP <=> Adenosine. 3'-AMP + H2O <=> Adenosine + Orthophosphate (R01562, EC 3.1.3.6). Catalysed by 5'/3'-nucleotidase: CDEE_0514.
  3'-UMP <=> Uridine. 3'-UMP + H2O <=> Uridine + Orthophosphate (R01877, EC 3.1.3.6). Catalysed by 5'/3'-nucleotidase: CDEE_0514.
  Carbamate <=> Carbamoyl phosphate. ATP + Carbamate <=> ADP + Carbamoyl phosphate (R01395, EC 6.3.5.5). Catalysed by carbamoyl-phosphate synthase large subunit: CDEE_0370; carbamoyl-phosphate synthase small subunit: CDEE_0369.
  Glutaminyl-tRNA <=> L-Glutamine. ATP + L-Glutamine + tRNA(Gln) <=> AMP + Diphosphate + Glutaminyl-tRNA (R03652, EC 6.1.1.18). Catalysed by glutaminyl-tRNA synthetase: CDEE_0856.
  Glutaminyl-tRNA <=> L-Glutamyl-tRNA(Gln). Glutaminyl-tRNA + L-Glutamate + Orthophosphate + ADP <=> L-Glutamyl-tRNA(Gln) + L-Glutamine + ATP + H2O (R03905, EC 6.3.5.7). Catalysed by aspartyl-tRNA(Asn)/glutamyl-tRNA(Gln) amidotransferase subunit A: CDEE_0109; aspartyl-tRNA(Asn)/glutamyl-tRNA(Gln) amidotransferase subunit B: CDEE_0111; aspartyl-tRNA(Asn)/glutamyl-tRNA(Gln) amidotransferase subunit C: CDEE_0107.
  3'-CMP <=> Cytidine. 3'-CMP + H2O <=> Cytidine + Orthophosphate (R02370, EC 3.1.3.6). Catalysed by 5'/3'-nucleotidase: CDEE_0514.
  L-Selenomethionine <=> Selenomethionyl-tRNA(Met). ATP + L-Selenomethionine + tRNA(Met) <=> AMP + Diphosphate + Selenomethionyl-tRNA(Met) (R04773, EC 6.1.1.10). Catalysed by methionyl-tRNA synthetase: CDEE_0305.
  Guanosine 3'-phosphate <=> Guanosine. Guanosine 3'-phosphate + H2O <=> Guanosine + Orthophosphate (R02148, EC 3.1.3.6). Catalysed by 5'/3'-nucleotidase: CDEE_0514.
  trans-3-Chloroallyl aldehyde <=> trans-3-Chloro-2-propene-1-ol. trans-3-Chloro-2-propene-1-ol + NAD+ <=> trans-3-Chloroallyl aldehyde + NADH + H+ (R05233, EC 1.1.1.1). Catalysed by alcohol dehydrogenase, propanol-preferring: CDEE_0616.
  cis-3-Chloroallyl aldehyde <=> cis-3-Chloro-2-propene-1-ol. cis-3-Chloro-2-propene-1-ol + NAD+ <=> cis-3-Chloroallyl aldehyde + NADH + H+ (R05234, EC 1.1.1.1). Catalysed by alcohol dehydrogenase, propanol-preferring: CDEE_0616.
  (R)-Lipoate <=> Lipoyl-AMP. ATP + (R)-Lipoate <=> Diphosphate + Lipoyl-AMP (R07770, EC 6.3.1.20). Catalysed by lipoate---protein ligase: CDEE_0607.
  (S)-2-Aminobutanoate <=> gamma-L-Glutamyl-L-2-aminobutyrate. ATP + L-Glutamate + (S)-2-Aminobutanoate <=> ADP + Orthophosphate + gamma-L-Glutamyl-L-2-aminobutyrate (R10993, EC 6.3.2.2). Catalysed by glutamate---cysteine ligase: CDEE_0280.
  gamma-L-Glutamyl-L-2-aminobutyrate <=> Ophthalmate. ATP + gamma-L-Glutamyl-L-2-aminobutyrate + Glycine <=> ADP + Orthophosphate + Ophthalmate (R10994, EC 6.3.2.3). Catalysed by glutathione synthase: CDEE_0471.
  (R)-Lipoate <=> Enzyme N6-(lipoyl)lysine. ATP + (R)-Lipoate + [Lipoyl-carrier protein]-L-lysine <=> Protein N6-(lipoyl)lysine + AMP + Diphosphate (R11143, EC 6.3.1.20). Catalysed by lipoate---protein ligase: CDEE_0607.
  Acyl-[acyl-carrier protein] <=> Acyl phosphate. Acyl-[acyl-carrier protein] + Orthophosphate <=> Acyl phosphate + Acyl-carrier protein (R12240, EC 2.3.1.274). Catalysed by phosphate acyltransferase: CDEE_0759.
  (R)-Lipoate <=> Lipoylprotein. ATP + (R)-Lipoate + Glycine cleavage system H <=> Lipoylprotein + AMP + Diphosphate (R12433, EC 6.3.1.20). Catalysed by lipoate---protein ligase: CDEE_0607.
  Dihydrolipoate <=> Dihydrolipoyl-AMP. ATP + Dihydrolipoate <=> Dihydrolipoyl-AMP + Diphosphate (R12434). Catalysed by lipoate---protein ligase: CDEE_0607.
  Acyl-[acyl-carrier protein] + Malonyl-[acyl-carrier protein] <=> 3-Oxoacyl-[acyl-carrier protein] + CO2 + Acyl-carrier protein (R02768, EC 2.3.1.179). Catalysed by 3-oxoacyl-[acyl-carrier-protein] synthase II: CDEE_0754.

[Other genes on the map]
  CDEE_0481: stearoyl-CoA desaturase (delta-9 desaturase) [K00507; EC 1.14.19.1]
  CDEE_0266: F-type H+-transporting ATPase subunit a [K02108]
  CDEE_0268: F-type H+-transporting ATPase subunit b [K02109]
  CDEE_0267: F-type H+-transporting ATPase subunit c [K02110]
  CDEE_0270: F-type H+-transporting ATPase subunit alpha [K02111; EC 7.1.2.2, 7.2.2.1]
  CDEE_0272: F-type H+-transporting ATPase subunit beta [K02112; EC 7.1.2.2, 7.2.2.1]
  CDEE_0269: F-type H+-transporting ATPase subunit delta [K02113]
  CDEE_0273: F-type H+-transporting ATPase subunit epsilon [K02114]
  CDEE_0271: F-type H+-transporting ATPase subunit gamma [K02115]
  CDEE_0149: penicillin-binding protein 1A [K05366; EC 2.4.99.28, 3.4.16.4]
  CDEE_0102: penicillin-binding protein 2 [K05515; EC 3.4.16.4]
  CDEE_0134: penicillin-binding D-alanyl-D-alanine carboxypeptidase [K07258; EC 3.4.16.4]

[Modules complete in this genome]
  Shikimate pathway, phosphoenolpyruvate + erythrose-4P => chorismate (M00022)
  Tryptophan biosynthesis, chorismate => tryptophan (M00023)
  Phenylalanine biosynthesis, chorismate => phenylpyruvate => phenylalanine (M00024)
  Tyrosine biosynthesis, chorismate => HPP => tyrosine (M00025)
  Histidine biosynthesis, PRPP => histidine (M00026)
  Ornithine biosynthesis, glutamate => ornithine (M00028)
  De novo purine biosynthesis, PRPP + glutamine => IMP (M00048)
  Adenine ribonucleotide biosynthesis, IMP => ADP,ATP (M00049)
  Guanine ribonucleotide biosynthesis, IMP => GDP,GTP (M00050)
  Pyrimidine ribonucleotide biosynthesis, UMP => UDP/UTP,CDP/CTP (M00052)
  Deoxyribonucleotide biosynthesis, ADP/GDP/CDP/UDP => dATP/dGTP/dCTP/dUTP (M00053)
  NADH:quinone oxidoreductase, prokaryotes (M00144)
  PRPP biosynthesis, ribose-5P => PRPP (M00005)
  Glutathione biosynthesis, glutamate => glutathione (M00118)
  Pentose phosphate pathway, non-oxidative phase, fructose-6P => ribose-5P (M00007)
  Lysine biosynthesis, succinyl-DAP pathway, aspartate => lysine (M00016)
  Coenzyme A biosynthesis, pantothenate => CoA (M00120)
  Heme biosynthesis, plants and bacteria, glutamate => heme (M00121)
  F-type ATPase, prokaryotes and chloroplasts (M00157)
  Leucine biosynthesis, 2-oxoisovalerate => 2-oxoisocaproate (M00432)
  Fatty acid biosynthesis, initiation (M00082)
  Fatty acid biosynthesis, elongation (M00083)
  Pyruvate oxidation, pyruvate => acetyl-CoA (M00307)
  Phosphatidylethanolamine (PE) biosynthesis, PA => PS => PE (M00093)
  Pyrimidine deoxyribonucleotide biosynthesis, UDP => dTTP (M00938)
  UDP-GlcNAc biosynthesis, prokaryotes, Fru-6P => UDP-GlcNAc (M00909)
  UDP-MurNAc biosynthesis, Fru-6P => UDP-MurNAc (M00995)
  PreQ1 biosynthesis, GTP => 7-Aminomethyl-7-deazaguanine (M00988)

[Related pathways]
  Glycolysis / Gluconeogenesis; Citrate cycle (TCA cycle); Pentose phosphate pathway; Pentose and glucuronate interconversions; Fructose and mannose metabolism; Fatty acid biosynthesis; Oxidative phosphorylation; Arginine biosynthesis; Purine metabolism; Pyrimidine metabolism; Alanine, aspartate and glutamate metabolism; Glycine, serine and threonine metabolism; Monobactam biosynthesis; Cysteine and methionine metabolism; Valine, leucine and isoleucine degradation; Valine, leucine and isoleucine biosynthesis; Lysine biosynthesis; Lysine degradation; Histidine metabolism; Tyrosine metabolism; Phenylalanine metabolism; Phenylalanine, tyrosine and tryptophan biosynthesis; Novobiocin biosynthesis; Selenocompound metabolism; D-Amino acid metabolism; Glutathione metabolism; Amino sugar and nucleotide sugar metabolism; Streptomycin biosynthesis; Polyketide sugar unit biosynthesis; Lipopolysaccharide biosynthesis; O-Antigen nucleotide sugar biosynthesis; Peptidoglycan biosynthesis; Teichoic acid biosynthesis; Glycerolipid metabolism; Inositol phosphate metabolism; Glycerophospholipid metabolism; Pyruvate metabolism; Chloroalkane and chloroalkene degradation; Naphthalene degradation; Glyoxylate and dicarboxylate metabolism; Propanoate metabolism; C5-Branched dibasic acid metabolism; One carbon pool by folate; Methane metabolism; Carbon fixation by Calvin cycle; Other carbon fixation pathways; Thiamine metabolism; Riboflavin metabolism; Vitamin B6 metabolism; Nicotinate and nicotinamide metabolism; Pantothenate and CoA biosynthesis; Biotin metabolism; Lipoic acid metabolism; Folate biosynthesis; Porphyrin metabolism; Terpenoid backbone biosynthesis; Carotenoid biosynthesis; Biosynthesis of various plant secondary metabolites; Biosynthesis of unsaturated fatty acids
